# Metabolic pathways - Kutzneria sp. CA-103260 (part 8 of 12)
KEGG pathway kut01100
Organism: Kutzneria sp. CA-103260 (Prokaryotes > Bacteria > Actinomycetota > Kutzneria)
Genes are placed on KEGG's reference pathway by orthology. The organism may not use every step.

Further reactions:
Glyoxylate <=> 2-Hydroxy-3-oxopropanoate. 2 Glyoxylate <=> 2-Hydroxy-3-oxopropanoate + CO2 (R00013, EC 4.1.1.47). Catalysed by tartronate-semialdehyde synthase: gcl (JJ691_27580).
(4R)-4-Hydroxy-2-oxoglutarate <=> L-erythro-4-Hydroxyglutamate. L-erythro-4-Hydroxyglutamate + 2-Oxoglutarate <=> (4R)-4-Hydroxy-2-oxoglutarate + L-Glutamate (R05052, EC 2.6.1.1). Catalysed by aspartate aminotransferase: JJ691_40670, JJ691_83810.
L-erythro-4-Hydroxyglutamate <=> L-1-Pyrroline-3-hydroxy-5-carboxylate. L-1-Pyrroline-3-hydroxy-5-carboxylate + NAD+ + 2 H2O <=> L-erythro-4-Hydroxyglutamate + NADH + H+ (R04444, EC 1.2.1.88). Catalysed by 1-pyrroline-5-carboxylate dehydrogenase: JJ691_12150, putA_2, putA_4.
L-erythro-4-Hydroxyglutamate <=> L-1-Pyrroline-3-hydroxy-5-carboxylate. L-1-Pyrroline-3-hydroxy-5-carboxylate + NADP+ + 2 H2O <=> L-erythro-4-Hydroxyglutamate + NADPH + H+ (R04445, EC 1.2.1.88). Catalysed by 1-pyrroline-5-carboxylate dehydrogenase: JJ691_12150, putA_2, putA_4.
L-erythro-4-Hydroxyglutamate <=> L-4-Hydroxyglutamate semialdehyde. L-erythro-4-Hydroxyglutamate + NADH + H+ <=> L-4-Hydroxyglutamate semialdehyde + NAD+ + H2O (R05051, EC 1.2.1.88). Catalysed by 1-pyrroline-5-carboxylate dehydrogenase: JJ691_12150, putA_2, putA_4.
Glyoxylate <=> Glycolate. Glycolate + Acceptor <=> Glyoxylate + Reduced acceptor (R00476, EC 1.1.99.14). Catalysed by glycolate dehydrogenase FAD-linked subunit: glcD, dld_1, dld_2.
L-Serine + Glyoxylate <=> Glycine + Hydroxypyruvate. L-Serine + Pyruvate <=> Hydroxypyruvate + L-Alanine (R00585, EC 2.6.1.51). Catalysed by alanine-glyoxylate transaminase / serine-glyoxylate transaminase / serine-pyruvate transaminase: sgaA, JJ691_45520.
Hydroxypyruvate <=> 2-Hydroxy-3-oxopropanoate (R01394, EC 5.3.1.22). Catalysed by hydroxypyruvate isomerase: gip (JJ691_27600).
Glycine <=> L-2-Amino-3-oxobutanoic acid. Acetyl-CoA + Glycine <=> CoA + L-2-Amino-3-oxobutanoic acid (R00371, EC 2.3.1.29). Catalysed by glycine C-acetyltransferase: JJ691_73620.
Glycine <=> L-Threonine. L-Threonine <=> Glycine + Acetaldehyde (R00751, EC 4.1.2.48). Catalysed by threonine aldolase: ltaA (JJ691_80200).
L-Threonine <=> L-2-Amino-3-oxobutanoic acid. L-Threonine + NAD+ <=> L-2-Amino-3-oxobutanoic acid + NADH + H+ (R01465, EC 1.1.1.103). Catalysed by threonine 3-dehydrogenase: JJ691_73610.
alpha-Aminopropiononitrile <=> Alanine. alpha-Aminopropiononitrile + 2 H2O <=> Alanine + Ammonia (R03542, EC 3.5.5.1). Catalysed by nitrilase: JJ691_02330, JJ691_09660, JJ691_24980, JJ691_96480.
gamma-Amino-gamma-cyanobutanoate <=> Glutamate. gamma-Amino-gamma-cyanobutanoate + 2 H2O <=> Glutamate + Ammonia (R01887, EC 3.5.5.1). Catalysed by nitrilase: JJ691_02330, JJ691_09660, JJ691_24980, JJ691_96480.
Pyruvate <=> (S)-Lactate. (S)-Lactate + 2 Ferricytochrome c <=> Pyruvate + 2 Ferrocytochrome c + 2 H+ (R00196, EC 1.1.2.3). Catalysed by L-lactate dehydrogenase (cytochrome): lldD_1 (JJ691_43950), lldD_2 (JJ691_58970).
(S)-Lactate <=> Acetate. (S)-Lactate + Oxygen <=> Acetate + CO2 + H2O (R00319, EC 1.13.12.4). Catalysed by lactate 2-monooxygenase: JJ691_11400, JJ691_21590.
Acetate <=> Acetyl adenylate. ATP + Acetate <=> Diphosphate + Acetyl adenylate (R00316, EC 6.2.1.1). Catalysed by acetyl-CoA synthetase: acs_2, acs_3, acs_4.
Acetyl adenylate <=> Acetyl-CoA. Acetyl adenylate + CoA <=> AMP + Acetyl-CoA (R00236, EC 6.2.1.1). Catalysed by acetyl-CoA synthetase: acs_2, acs_3, acs_4.
Acetaldehyde <=> Acetate. Acetaldehyde + NAD+ + H2O <=> Acetate + NADH + H+ (R00710, EC 1.2.1.3). Catalysed by aldehyde dehydrogenase (NAD+): JJ691_04260, JJ691_05530, JJ691_101960, JJ691_52760, JJ691_65390, JJ691_86200.
Acetaldehyde <=> Acetate. Acetaldehyde + NADP+ + H2O <=> Acetate + NADPH + H+ (R00711, EC 1.2.1.-). Catalysed by aldehyde dehydrogenase: JJ691_43400.
Acetyl phosphate <=> Acetate. Acetyl phosphate + H2O <=> Acetate + Orthophosphate (R00317, EC 3.6.1.7). Catalysed by acylphosphatase: acyP (JJ691_92600).
Pyruvate <=> L-Cysteine. L-Cysteine + H2O <=> Hydrogen sulfide + Pyruvate + Ammonia (R00782, EC 4.4.1.1, 4.4.1.13, 4.4.1.28). Catalysed by cystathionine gamma-lyase: JJ691_92020; cysteine-S-conjugate beta-lyase: JJ691_07230, JJ691_09470; L-cysteine desulfidase: cysK_2.
L-Cystine <=> Thiocysteine. L-Cystine + H2O <=> Pyruvate + Ammonia + Thiocysteine (R02408, EC 4.4.1.1, 4.4.1.13). Catalysed by cystathionine gamma-lyase: JJ691_92020; cysteine-S-conjugate beta-lyase: JJ691_07230, JJ691_09470.
L-Cysteate <=> 3-Sulfopyruvate. L-Cysteate + 2-Oxoglutarate <=> 3-Sulfopyruvate + L-Glutamate (R02433, EC 2.6.1.1). Catalysed by aspartate aminotransferase: JJ691_40670, JJ691_83810.
D-Alanine <=> D-Alanyl-D-alanine. ATP + 2 D-Alanine <=> ADP + Orthophosphate + D-Alanyl-D-alanine (R01150, EC 6.3.2.4). Catalysed by D-alanine-D-alanine ligase: ddl_1 (JJ691_21990), ddl_3 (JJ691_31410), ddlA_2 (JJ691_77780).
Pyruvate <=> Mercaptopyruvate. Mercaptopyruvate + Thioredoxin <=> Hydrogen sulfide + Pyruvate + Thioredoxin disulfide (R03105, EC 2.8.1.2). Catalysed by thiosulfate/3-mercaptopyruvate sulfurtransferase: JJ691_80810, sseA (JJ691_96800).
L-Cysteine <=> D-Cysteine (R00903, EC 5.1.1.10). Catalysed by amino-acid racemase: JJ691_91140.
D-Cysteine <=> Pyruvate. D-Cysteine + H2O <=> Hydrogen sulfide + Ammonia + Pyruvate (R01874, EC 4.4.1.15). Catalysed by D-cysteine desulfhydrase: dcyD (JJ691_56180).
Pyruvate <=> Acetate. Pyruvate + Ubiquinone + H2O <=> Acetate + Ubiquinol + CO2 (R03145, EC 1.2.5.1). Catalysed by pyruvate dehydrogenase (quinone): poxB (JJ691_24140).
3-Sulfinylpyruvate <=> 3-Sulfino-L-alanine. 3-Sulfino-L-alanine + 2-Oxoglutarate <=> 3-Sulfinylpyruvate + L-Glutamate (R02619, EC 2.6.1.1). Catalysed by aspartate aminotransferase: JJ691_40670, JJ691_83810.
L-Cysteine + [Enzyme]-cysteine <=> [Enzyme]-S-sulfanylcysteine. [Enzyme]-cysteine + L-Cysteine <=> [Enzyme]-S-sulfanylcysteine + L-Alanine (R07460, EC 2.8.1.7). Catalysed by cysteine desulfurase: iscS (JJ691_91330).
3-Sulfino-L-alanine <=> Hypotaurine. 3-Sulfino-L-alanine <=> Hypotaurine + CO2 (R02466, EC 4.1.1.15). Catalysed by glutamate decarboxylase: JJ691_80380.
Taurine <=> L-Cysteate. L-Cysteate <=> Taurine + CO2 (R01682, EC 4.1.1.15). Catalysed by glutamate decarboxylase: JJ691_80380.
Mercaptopyruvate <=> L-Cysteine. L-Cysteine + 2-Oxoglutarate <=> Mercaptopyruvate + Glutamate (R00896, EC 2.6.1.1). Catalysed by aspartate aminotransferase: JJ691_40670, JJ691_83810.
Phosphoenolpyruvate <=> Pyruvate. Nucleoside triphosphate + Pyruvate <=> NDP + Phosphoenolpyruvate (R02320, EC 2.7.1.40). Catalysed by pyruvate kinase: pyk.
Phosphoenolpyruvate <=> Enolpyruvoyl-2-diphospho-5'-guanosine. Phosphoenolpyruvate + GTP <=> Enolpyruvoyl-2-diphospho-5'-guanosine + Diphosphate (R12646, EC 2.7.7.105). Catalysed by 2-phospho-L-lactate/phosphoenolpyruvate guanylyltransferase: JJ691_91990.
Enolpyruvoyl-2-diphospho-5'-guanosine <=> Dehydro coenzyme F420-0. Enolpyruvoyl-2-diphospho-5'-guanosine + 7,8-Didemethyl-8-hydroxy-5-deazariboflavin <=> GMP + Dehydro coenzyme F420-0 (R12648, EC 2.7.8.28). Catalysed by LPPG:FO 2-phospho-L-lactate transferase: cofD.
Dehydro coenzyme F420-0 <=> Coenzyme F420-0. Coenzyme F420-0 + FMN <=> Dehydro coenzyme F420-0 + Reduced FMN (R12720, EC 1.3.8.17). Catalysed by dehydro coenzyme F420 reductase / coenzyme F420-0:L-glutamate ligase / coenzyme F420-1:gamma-L-glutamate ligase: JJ691_87190.
Oxaloacetate <=> L-Aspartate. L-Aspartate + H2O + Oxygen <=> Oxaloacetate + Ammonia + Hydrogen peroxide (R00357, EC 1.4.3.16). Catalysed by L-aspartate oxidase: nadB.
2-Oxoglutarate <=> Succinyl-CoA. 2-Oxoglutarate + CoA + NAD+ <=> Succinyl-CoA + CO2 + NADH + H+ (R08549, EC 1.2.1.105). Catalysed by dihydrolipoyl dehydrogenase: pdhD_2, pdhD_4; 2-oxoglutarate dehydrogenase E2 component (dihydrolipoamide succinyltransferase): JJ691_47740; multifunctional 2-oxoglutarate metabolism enzyme: kgd.
D-Glutamate <=> D-Glutamine. D-Glutamine + H2O <=> D-Glutamate + Ammonia (R01579, EC 3.5.1.2). Catalysed by glutaminase: JJ691_79090; phosphoribosylformylglycinamidine synthase subunit PurQ / glutaminase: purL_2.
L-Glutamine <=> D-Glutamine (R00579, EC 5.1.1.10). Catalysed by amino-acid racemase: JJ691_91140.
(3S)-Citramalyl-CoA <=> (S)-2-Methylmalate. Succinyl-CoA + (S)-2-Methylmalate <=> Succinate + (3S)-Citramalyl-CoA (R03154, EC 2.8.3.22). Catalysed by itaconate CoA-transferase: JJ691_42270.
trans,trans-Farnesyl diphosphate <=> (1E,4S,5E,7R)-Germacra-1(10),5-dien-11-ol. trans,trans-Farnesyl diphosphate + H2O <=> (1E,4S,5E,7R)-Germacra-1(10),5-dien-11-ol + Diphosphate (R07647, EC 4.2.3.22). Catalysed by germacradienol/geosmin synthase: JJ691_71460.
5'-Methylthioadenosine <=> 5'-S-Methyl-5'-thioinosine. 5'-Methylthioadenosine + H2O <=> 5'-S-Methyl-5'-thioinosine + Ammonia (R09660, EC 3.5.4.31). Catalysed by 5-methylthioadenosine/S-adenosylhomocysteine deaminase: JJ691_33930, JJ691_78570.
2-Hydroxy-2,4-pentadienoate <=> 2-Hydroxy-6-oxonona-2,4-diene-1,9-dioate. 2-Hydroxy-2,4-pentadienoate + Succinate <=> 2-Hydroxy-6-oxonona-2,4-diene-1,9-dioate + H2O (R02603, EC 3.7.1.14). Catalysed by 2-hydroxy-6-oxonona-2,4-dienedioate hydrolase: mhpC_3.
2-Methylpropanoyl-CoA <=> 2-Methylprop-2-enoyl-CoA. 2-Methylpropanoyl-CoA + Acceptor <=> 2-Methylprop-2-enoyl-CoA + Reduced acceptor (R02661, EC 1.3.8.5, 1.3.8.7). Catalysed by acyl-CoA dehydrogenase: acd_1, JJ691_26980, JJ691_35300, JJ691_36560, acd_2, acd_4; short-chain 2-methylacyl-CoA dehydrogenase: JJ691_88470.
2-Methylprop-2-enoyl-CoA <=> (S)-3-Hydroxyisobutyryl-CoA. 2-Methylprop-2-enoyl-CoA + H2O <=> (S)-3-Hydroxyisobutyryl-CoA (R04224, EC 4.2.1.17). Catalysed by enoyl-CoA hydratase: JJ691_83360, paaG_12; 3-hydroxyacyl-CoA dehydrogenase / enoyl-CoA hydratase / 3-hydroxybutyryl-CoA epimerase: JJ691_88820.
(S)-3-Hydroxyisobutyrate <=> (S)-Methylmalonate semialdehyde. (S)-3-Hydroxyisobutyrate + NAD+ <=> (S)-Methylmalonate semialdehyde + NADH + H+ (R05066, EC 1.1.1.31). Catalysed by 3-hydroxyisobutyrate dehydrogenase: mmsB_1 (JJ691_01290), mmsB_2 (JJ691_06970), mmsB_3 (JJ691_46920).
(S)-Methylmalonate semialdehyde <=> Propanoyl-CoA. (S)-Methylmalonate semialdehyde + CoA + NAD+ <=> Propanoyl-CoA + CO2 + NADH + H+ (R00935, EC 1.2.1.27). Catalysed by malonate-semialdehyde dehydrogenase (acetylating) / methylmalonate-semialdehyde dehydrogenase: mmsA_1, mmsA_2.
(S)-Methylmalonate semialdehyde <=> Methylmalonate. (S)-Methylmalonate semialdehyde + NAD+ + H2O <=> Methylmalonate + NADH + H+ (R03869, EC 1.2.1.3). Catalysed by aldehyde dehydrogenase (NAD+): JJ691_04260, JJ691_05530, JJ691_101960, JJ691_52760, JJ691_65390, JJ691_86200.
(S)-Methylmalonate semialdehyde <=> L-3-Aminoisobutanoate. L-3-Aminoisobutanoate + 2-Oxoglutarate <=> (S)-Methylmalonate semialdehyde + L-Glutamate (R04188, EC 2.6.1.22). Catalysed by 4-aminobutyrate aminotransferase / (S)-3-amino-2-methylpropionate transaminase / 5-aminovalerate transaminase: gabT_1.
2-Methylpropanoyl-CoA <=> [Dihydrolipoyllysine-residue (2-methylpropanoyl)transferase] S-(2-methylpropanoyl)dihydrolipoyllysine. 2-Methylpropanoyl-CoA + Enzyme N6-(dihydrolipoyl)lysine <=> CoA + [Dihydrolipoyllysine-residue (2-methylpropanoyl)transferase] S-(2-methylpropanoyl)dihydrolipoyllysine (R02662, EC 2.3.1.168). Catalysed by 2-oxoisovalerate dehydrogenase E2 component (dihydrolipoyl transacylase): JJ691_10290, pdhC_2.
D-Phenylalanine <=> Phenylpyruvate. D-Phenylalanine + H2O + Quinone <=> Phenylpyruvate + Ammonia + Hydroquinone (R01374, EC 1.4.5.1). Catalysed by D-amino-acid dehydrogenase: JJ691_103730.
Phenylpyruvate <=> 2-Hydroxyphenylacetate. Phenylpyruvate + Oxygen <=> 2-Hydroxyphenylacetate + CO2 (R01372, EC 1.13.11.27). Catalysed by 4-hydroxyphenylpyruvate dioxygenase: JJ691_69250.
2-Phenylacetamide <=> Phenylacetic acid. 2-Phenylacetamide + H2O <=> Phenylacetic acid + Ammonia (R02540, EC 3.5.1.4). Catalysed by amidase: JJ691_01770, JJ691_13560, JJ691_26270, amiE (JJ691_35770).
Benzene-1,2,4-triol <=> 2-Maleylacetate. Benzene-1,2,4-triol + Oxygen <=> 2-Maleylacetate (R03891, EC 1.13.11.37). Catalysed by hydroxyquinol 1,2-dioxygenase: catA (JJ691_32710).
Benzene-1,2,4-triol <=> 3-Hydroxy-cis,cis-muconate. Benzene-1,2,4-triol + Oxygen <=> 3-Hydroxy-cis,cis-muconate (R04061, EC 1.13.11.37). Catalysed by hydroxyquinol 1,2-dioxygenase: catA.
2,5-Dihydroxybenzoate <=> Maleylpyruvate. 2,5-Dihydroxybenzoate + Oxygen <=> Maleylpyruvate (R02656, EC 1.13.11.4). Catalysed by gentisate 1,2-dioxygenase: sdgD (JJ691_02300).
Maleylpyruvate <=> 3-Fumarylpyruvate (R03868, EC 5.2.1.4). Catalysed by maleylpyruvate isomerase: JJ691_103420.
L-Phenylalanine <=> 2-Phenylacetamide. L-Phenylalanine + Oxygen <=> 2-Phenylacetamide + CO2 (R00698, EC 1.11.1.21). Catalysed by catalase-peroxidase: katG (JJ691_35760).
3-(4-Hydroxyphenyl)pyruvate <=> (S)-4-Hydroxymandelate. 3-(4-Hydroxyphenyl)pyruvate + Oxygen <=> (S)-4-Hydroxymandelate + CO2 (R06632, EC 1.13.11.46). Catalysed by 4-hydroxymandelate synthase: JJ691_47820, JJ691_70350.
(S)-4-Hydroxymandelate <=> 4-Hydroxyphenylglyoxylate. (S)-4-Hydroxymandelate + Oxygen <=> 4-Hydroxyphenylglyoxylate + Hydrogen peroxide (R06633, EC 1.1.3.46). Catalysed by 4-hydroxymandelate oxidase: JJ691_47810, JJ691_70340.
4-Hydroxyphenylglyoxylate <=> L-4-Hydroxyphenylglycine. 4-Hydroxyphenylglyoxylate + L-Tyrosine <=> L-4-Hydroxyphenylglycine + 3-(4-Hydroxyphenyl)pyruvate (R06626, EC 2.6.1.103). Catalysed by (S)-3,5-dihydroxyphenylglycine transaminase: JJ691_47800, JJ691_70390.
Mandelonitrile <=> Prunasin. Prunasin + H2O <=> Mandelonitrile + D-Glucose (R02558, EC 3.2.1.21). Catalysed by beta-glucosidase: JJ691_00670, JJ691_00680, bglX_1 (JJ691_01000), nagZ_1 (JJ691_07160), bglX_2 (JJ691_11760), JJ691_11800, JJ691_15400, nagZ_2 (JJ691_21000), JJ691_25720, JJ691_31910, JJ691_49630, bglB_3 (JJ691_53770), JJ691_57800; beta-glucosidase: bglB_1 (JJ691_08740), bglB_2 (JJ691_29820), bglB_4 (JJ691_77310), bglB_5 (JJ691_96160).
Prunasin <=> Amygdalin. Prunasin + D-Glucose <=> Amygdalin + H2O (R02985, EC 3.2.1.21). Catalysed by beta-glucosidase: JJ691_00670, JJ691_00680, bglX_1, nagZ_1, bglX_2, JJ691_11800, JJ691_15400, nagZ_2, JJ691_25720, JJ691_31910, JJ691_49630, bglB_3, JJ691_57800; beta-glucosidase: bglB_1, bglB_2, bglB_4, bglB_5.
Isoquercitrin <=> Rutin. Rutin + H2O <=> Isoquercitrin + beta-L-Rhamnose (R13063, EC 3.2.1.40). Catalysed by alpha-L-rhamnosidase: JJ691_16790.
Quercetin <=> Isoquercitrin. Isoquercitrin + H2O <=> Quercetin + beta-D-Glucose (R13065, EC 3.2.1.21). Catalysed by beta-glucosidase: JJ691_00670, JJ691_00680, bglX_1, nagZ_1, bglX_2, JJ691_11800, JJ691_15400, nagZ_2, JJ691_25720, JJ691_31910, JJ691_49630, bglB_3, JJ691_57800; beta-glucosidase: bglB_1, bglB_2, bglB_4, bglB_5.
Feruloyl-CoA <=> 4-Hydroxy-3-methoxyphenyl-beta-hydroxypropanoyl-CoA. Feruloyl-CoA + H2O <=> 4-Hydroxy-3-methoxyphenyl-beta-hydroxypropanoyl-CoA (R05772, EC 4.1.2.61). Catalysed by feruloyl-CoA hydratase/lyase: JJ691_54620.
4-Hydroxy-3-methoxyphenyl-beta-hydroxypropanoyl-CoA <=> 4-Hydroxy-3-methoxy-benzaldehyde. 4-Hydroxy-3-methoxyphenyl-beta-hydroxypropanoyl-CoA <=> 4-Hydroxy-3-methoxy-benzaldehyde + Acetyl-CoA (R05773, EC 4.1.2.61). Catalysed by feruloyl-CoA hydratase/lyase: JJ691_54620.
4-Coumaryl alcohol <=> p-Hydroxyphenyl lignin (R04007, EC 1.11.1.21). Catalysed by catalase-peroxidase: katG.
Coniferyl alcohol <=> Guaiacyl lignin (R02596, EC 1.11.1.21). Catalysed by catalase-peroxidase: katG.
Sinapyl alcohol <=> Syringyl lignin (R03919, EC 1.11.1.21). Catalysed by catalase-peroxidase: katG.
Itaconate <=> Itaconyl-CoA. ATP + Itaconate + CoA <=> ADP + Orthophosphate + Itaconyl-CoA (R02404, EC 6.2.1.5). Catalysed by succinyl-CoA synthetase alpha subunit: sucD, JJ691_85370; succinyl-CoA synthetase beta subunit: sucC_1, sucC_2.
Itaconate <=> Itaconyl-CoA. Succinyl-CoA + Itaconate <=> Succinate + Itaconyl-CoA (R02407, EC 2.8.3.-). Catalysed by itaconate CoA-transferase: JJ691_42270.
2-Aminomuconate <=> gamma-Oxalocrotonate. 2-Aminomuconate + H2O <=> gamma-Oxalocrotonate + Ammonia (R03887, EC 3.5.99.5). Catalysed by 2-aminomuconate deaminase: amnD (JJ691_37140).
2-Deoxy-5-keto-D-gluconic acid 6-phosphate <=> 2-Deoxy-5-keto-D-gluconic acid. 2-Deoxy-5-keto-D-gluconic acid + ATP <=> 2-Deoxy-5-keto-D-gluconic acid 6-phosphate + ADP (R05661, EC 2.7.1.92). Catalysed by 5-dehydro-2-deoxygluconokinase: iolC (JJ691_80620).
D-Fructose 6-phosphate <=> D-Fructose 1,6-bisphosphate. Diphosphate + D-Fructose 6-phosphate <=> Orthophosphate + D-Fructose 1,6-bisphosphate (R00764, EC 2.7.1.90). Catalysed by ATP-dependent phosphofructokinase / diphosphate-dependent phosphofructokinase: pfk.
D-Ribulose 5-phosphate <=> D-Ribulose. ATP + D-Ribulose <=> ADP + D-Ribulose 5-phosphate (R01526, EC 2.7.1.16). Catalysed by L-ribulokinase: araB (JJ691_32220).
GTP <=> Guanosine 3'-diphosphate 5'-triphosphate. ATP + GTP <=> AMP + Guanosine 3'-diphosphate 5'-triphosphate (R00429, EC 2.7.6.5). Catalysed by GTP diphosphokinase / guanosine-3',5'-bis(diphosphate) 3'-diphosphatase: relA (JJ691_46000); GTP pyrophosphokinase: JJ691_17420.
Guanosine 3'-diphosphate 5'-triphosphate <=> Guanosine 3',5'-bis(diphosphate). Guanosine 3'-diphosphate 5'-triphosphate + H2O <=> Guanosine 3',5'-bis(diphosphate) + Orthophosphate (R03409, EC 3.6.1.11, 3.6.1.40). Catalysed by exopolyphosphatase / guanosine-5'-triphosphate,3'-diphosphate pyrophosphatase: ppx (JJ691_69570), JJ691_82390.
Guanosine 3',5'-bis(diphosphate) <=> GDP. Guanosine 3',5'-bis(diphosphate) + H2O <=> GDP + Diphosphate (R00336, EC 3.1.7.2). Catalysed by GTP diphosphokinase / guanosine-3',5'-bis(diphosphate) 3'-diphosphatase: relA.
GDP <=> GTP. GTP + Pyruvate <=> GDP + Phosphoenolpyruvate (R00430, EC 2.7.1.40). Catalysed by pyruvate kinase: pyk.
Guanine <=> GMP. GMP + Diphosphate <=> Guanine + 5-Phospho-alpha-D-ribose 1-diphosphate (R01229, EC 2.4.2.8). Catalysed by hypoxanthine phosphoribosyltransferase: hpt (JJ691_74350).
Xanthine <=> Xanthosine 5'-phosphate. Xanthosine 5'-phosphate + Diphosphate <=> Xanthine + 5-Phospho-alpha-D-ribose 1-diphosphate (R02142, EC 2.4.2.8). Catalysed by hypoxanthine phosphoribosyltransferase: hpt.
Xanthosine 5'-phosphate <=> Xanthosine. Xanthosine 5'-phosphate + H2O <=> Xanthosine + Orthophosphate (R02719, EC 3.1.3.5). Catalysed by 5'-nucleotidase: JJ691_27540, JJ691_75910; 5'-nucleotidase: nagD; 5'/3'-nucleotidase: surE.
Xanthosine <=> Xanthine. Xanthosine + Orthophosphate <=> Xanthine + alpha-D-Ribose 1-phosphate (R02297, EC 2.4.2.1). Catalysed by purine-nucleoside phosphorylase: punA.
dGTP <=> dGMP. dGTP + H2O <=> dGMP + Diphosphate (R01855, EC 3.6.1.-). Catalysed by XTP/dITP diphosphohydrolase: JJ691_62240.
dGTP <=> Deoxyguanosine. dGTP + H2O <=> Deoxyguanosine + Triphosphate (R01856, EC 3.1.5.1). Catalysed by dGTPase: dgt_1 (JJ691_39440), dgt_2 (JJ691_57100).
Deoxyguanosine <=> dGMP. dGMP + H2O <=> Deoxyguanosine + Orthophosphate (R01968, EC 3.1.3.5). Catalysed by 5'-nucleotidase: JJ691_27540, JJ691_75910; 5'-nucleotidase: nagD; 5'/3'-nucleotidase: surE.
Deoxyguanosine <=> Guanine. Deoxyguanosine + Orthophosphate <=> Guanine + 2-Deoxy-D-ribose 1-phosphate (R01969, EC 2.4.2.1). Catalysed by purine-nucleoside phosphorylase: punA.
Tetrahydrofolate <=> 10-Formyltetrahydrofolate. 10-Formyltetrahydrofolate + H2O <=> Formate + Tetrahydrofolate (R00944, EC 3.5.1.10). Catalysed by formyltetrahydrofolate deformylase: purU_1 (JJ691_34620), purU_2 (JJ691_81970).
Folinic acid <=> 5,10-Methenyltetrahydrofolate. ATP + Folinic acid + H+ <=> ADP + Orthophosphate + 5,10-Methenyltetrahydrofolate (R02301, EC 6.3.3.2). Catalysed by 5-formyltetrahydrofolate cyclo-ligase: JJ691_70720.
Tetrahydrofolate <=> 10-Formyltetrahydrofolate. L-Methionyl-tRNA + 10-Formyltetrahydrofolate <=> Tetrahydrofolate + N-Formylmethionyl-tRNA (R03940, EC 2.1.2.9). Catalysed by methionyl-tRNA formyltransferase: fmt_1 (JJ691_36360), fmt_2 (JJ691_44890).
Tetrahydrofolate <=> 5,10-Methenyltetrahydrofolate. 5'-Phosphoribosylglycinamide + 5,10-Methenyltetrahydrofolate + H2O <=> 5'-Phosphoribosyl-N-formylglycinamide + Tetrahydrofolate (R04326, EC 2.1.2.2). Catalysed by phosphoribosylglycinamide formyltransferase 1: purN.
L-Methionine <=> Methanethiol. O-Acetyl-L-homoserine + Methanethiol <=> L-Methionine + Acetate (R00651, EC 2.5.1.49). Catalysed by O-acetylhomoserine (thiol)-lyase: metY_1 (JJ691_81560), metY_2 (JJ691_88270).
Thiosulfate <=> Sulfite. Thiosulfate + Cyanide ion <=> Sulfite + Thiocyanate (R01931, EC 2.8.1.1). Catalysed by thiosulfate/3-mercaptopyruvate sulfurtransferase: JJ691_80810, sseA.
Adenylyl sulfate <=> P1,P4-Bis(5'-adenosyl)tetraphosphate. Adenylyl sulfate + ATP <=> Sulfate + P1,P4-Bis(5'-adenosyl)tetraphosphate (R01618, EC 2.7.7.53). Catalysed by ATP adenylyltransferase: JJ691_46310.
AMP <=> Adenosine. ATP + Adenosine <=> ADP + AMP (R00185, EC 2.7.1.20). Catalysed by adenosine kinase: JJ691_43610, JJ691_55250.
Adenosine <=> Adenine. Adenosine + Orthophosphate <=> Adenine + alpha-D-Ribose 1-phosphate (R01561, EC 2.4.2.1). Catalysed by purine-nucleoside phosphorylase: punA; purine-nucleoside/S-methyl-5'-thioadenosine phosphorylase / adenosine deaminase: yfiH.
AMP <=> Adenine. AMP + Diphosphate <=> Adenine + 5-Phospho-alpha-D-ribose 1-diphosphate (R00190, EC 2.4.2.7). Catalysed by adenine phosphoribosyltransferase: apt (JJ691_46010).
P1,P4-Bis(5'-adenosyl)tetraphosphate <=> ADP. ADP + ATP <=> Orthophosphate + P1,P4-Bis(5'-adenosyl)tetraphosphate (R00126, EC 2.7.7.53). Catalysed by ATP adenylyltransferase: JJ691_46310.
3',5'-Cyclic AMP <=> AMP. 3',5'-Cyclic AMP + H2O <=> AMP (R00191, EC 3.1.4.53). Catalysed by 3',5'-cyclic-AMP phosphodiesterase: JJ691_05660.
dATP <=> dADP. dATP + Pyruvate <=> dADP + Phosphoenolpyruvate (R01138, EC 2.7.1.40). Catalysed by pyruvate kinase: pyk.
dADP <=> dAMP. ATP + dAMP <=> ADP + dADP (R01547, EC 2.7.4.3). Catalysed by adenylate kinase: adk.
dAMP <=> Deoxyadenosine. dAMP + H2O <=> Deoxyadenosine + Orthophosphate (R02088, EC 3.1.3.5). Catalysed by 5'-nucleotidase: JJ691_27540, JJ691_75910; 5'-nucleotidase: nagD; 5'/3'-nucleotidase: surE.
Deoxyadenosine <=> Deoxyinosine. Deoxyadenosine + H2O <=> Deoxyinosine + Ammonia (R02556, EC 3.5.4.4). Catalysed by adenosine deaminase: add_2, add_3.
Deoxyadenosine <=> Adenine. Deoxyadenosine + Orthophosphate <=> Adenine + 2-Deoxy-D-ribose 1-phosphate (R02557, EC 2.4.2.1). Catalysed by purine-nucleoside phosphorylase: punA.
Dimethyl sulfone <=> Methanesulfonic acid. Dimethyl sulfone + 2 Reduced FMN + 2 Oxygen <=> Methanesulfonic acid + Formaldehyde + 2 FMN + 2 H2O (R10203, EC 1.14.14.35). Catalysed by dimethylsulfone monooxygenase: sfnG (JJ691_67160).
Methanesulfonic acid <=> Sulfite. Methanesulfonic acid + Reduced FMN + Oxygen <=> FMN + Sulfite + H2O + Formaldehyde (R10206, EC 1.14.14.34, 1.14.14.5). Catalysed by FMN reductase: JJ691_07560, JJ691_54450, ssuE_1 (JJ691_59280), ssuE_2 (JJ691_67170), JJ691_75150; alkanesulfonate monooxygenase: JJ691_47840, JJ691_60840, ssuD_4 (JJ691_80070).
L-Methionine <=> Methanethiol. L-Methionine + H2O <=> Methanethiol + Ammonia + 2-Oxobutanoate (R00654, EC 4.4.1.11). Catalysed by methionine-gamma-lyase: JJ691_26020, JJ691_49770, metB_2 (JJ691_85880).
Cob(I)yrinate a,c diamide <=> Adenosyl cobyrinate a,c diamide. Cob(I)yrinate a,c diamide + ATP <=> Adenosyl cobyrinate a,c diamide + Triphosphate (R05220, EC 2.5.1.17). Catalysed by cob(I)alamin adenosyltransferase: JJ691_90020; cob(I)alamin adenosyltransferase: cobO.
1-(5'-Phosphoribosyl)-5-amino-4-imidazolecarboxamide <=> 5-Amino-4-imidazolecarboxyamide. 1-(5'-Phosphoribosyl)-5-amino-4-imidazolecarboxamide + Diphosphate <=> 5-Amino-4-imidazolecarboxyamide + 5-Phospho-alpha-D-ribose 1-diphosphate (R04378, EC 2.4.2.7). Catalysed by adenine phosphoribosyltransferase: apt.
Hypoxanthine <=> Deoxyinosine. Deoxyinosine + Orthophosphate <=> Hypoxanthine + 2-Deoxy-D-ribose 1-phosphate (R02748, EC 2.4.2.1). Catalysed by purine-nucleoside phosphorylase: punA.
IMP <=> Hypoxanthine. IMP + Diphosphate <=> Hypoxanthine + 5-Phospho-alpha-D-ribose 1-diphosphate (R01132, EC 2.4.2.8). Catalysed by hypoxanthine phosphoribosyltransferase: hpt.
IMP <=> GMP. IMP + Ammonia + NADP+ <=> GMP + NADPH + H+ (R01134, EC 1.7.1.7). Catalysed by GMP reductase: guaB_1 (JJ691_69030).
Dimethylallyl diphosphate <=> tRNA containing 6-isopentenyladenosine. Dimethylallyl diphosphate + tRNA adenine <=> Diphosphate + tRNA containing 6-isopentenyladenosine (R01122, EC 2.5.1.75). Catalysed by tRNA dimethylallyltransferase: miaA (JJ691_99210).
3-Methyl-2-oxobutanoic acid <=> [Dihydrolipoyllysine-residue (2-methylpropanoyl)transferase] S-(2-methylpropanoyl)dihydrolipoyllysine. 3-Methyl-2-oxobutanoic acid + Enzyme N6-(lipoyl)lysine <=> [Dihydrolipoyllysine-residue (2-methylpropanoyl)transferase] S-(2-methylpropanoyl)dihydrolipoyllysine + CO2 (R01701, EC 1.2.4.4). Catalysed by 2-oxoisovalerate dehydrogenase E1 component subunit alpha: pdhA_1, pdhA_2; 2-oxoisovalerate dehydrogenase E1 component subunit beta: pdhB_1, pdhB_2; 2-oxoisovalerate dehydrogenase E1 component: JJ691_03640, bkdA.
2-Oxobutanoate <=> 2-(alpha-Hydroxypropyl)thiamine diphosphate. 2-Oxobutanoate + Thiamin diphosphate <=> 2-(alpha-Hydroxypropyl)thiamine diphosphate + CO2 (R10996, EC 1.2.4.4). Catalysed by 2-oxoisovalerate dehydrogenase E1 component subunit alpha: pdhA_1, pdhA_2; 2-oxoisovalerate dehydrogenase E1 component subunit beta: pdhB_1, pdhB_2; 2-oxoisovalerate dehydrogenase E1 component: JJ691_03640, bkdA.
2-(alpha-Hydroxypropyl)thiamine diphosphate <=> Enzyme N6-(S-propyldihydrolipoyl)lysine. 2-(alpha-Hydroxypropyl)thiamine diphosphate + Enzyme N6-(lipoyl)lysine <=> Enzyme N6-(S-propyldihydrolipoyl)lysine + Thiamin diphosphate (R10997, EC 1.2.4.4). Catalysed by 2-oxoisovalerate dehydrogenase E1 component subunit alpha: pdhA_1, pdhA_2; 2-oxoisovalerate dehydrogenase E1 component subunit beta: pdhB_1, pdhB_2; 2-oxoisovalerate dehydrogenase E1 component: JJ691_03640, bkdA.
(S)-3-Methyl-2-oxopentanoic acid <=> [Dihydrolipoyllysine-residue (2-methylpropanoyl)transferase] S-(2-methylbutanoyl)dihydrolipoyllysine. (S)-3-Methyl-2-oxopentanoic acid + Enzyme N6-(lipoyl)lysine <=> [Dihydrolipoyllysine-residue (2-methylpropanoyl)transferase] S-(2-methylbutanoyl)dihydrolipoyllysine + CO2 (R04225, EC 1.2.4.4). Catalysed by 2-oxoisovalerate dehydrogenase E1 component subunit alpha: pdhA_1, pdhA_2; 2-oxoisovalerate dehydrogenase E1 component subunit beta: pdhB_1, pdhB_2; 2-oxoisovalerate dehydrogenase E1 component: JJ691_03640, bkdA.
(S)-2-Methylbutanoyl-CoA <=> [Dihydrolipoyllysine-residue (2-methylpropanoyl)transferase] S-(2-methylbutanoyl)dihydrolipoyllysine. (S)-2-Methylbutanoyl-CoA + Enzyme N6-(dihydrolipoyl)lysine <=> CoA + [Dihydrolipoyllysine-residue (2-methylpropanoyl)transferase] S-(2-methylbutanoyl)dihydrolipoyllysine (R03174, EC 2.3.1.168). Catalysed by 2-oxoisovalerate dehydrogenase E2 component (dihydrolipoyl transacylase): JJ691_10290, pdhC_2.
alpha-D-Glucose <=> D-Fructose (R00878, EC 5.3.1.5). Catalysed by xylose isomerase: xylA_1 (JJ691_01020), xylA_2 (JJ691_01840).
D-Fructose <=> D-Fructose 6-phosphate. ATP + D-Fructose <=> ADP + D-Fructose 6-phosphate (R00760, EC 2.7.1.4). Catalysed by fructokinase: scrK (JJ691_71840).
D-Fructose 1-phosphate <=> Glycerone phosphate. D-Fructose 1-phosphate <=> Glycerone phosphate + D-Glyceraldehyde (R02568, EC 4.1.2.13). Catalysed by fructose-bisphosphate aldolase, class I: JJ691_01160; fructose-bisphosphate aldolase, class II: fbaA_1, fbaA_2.
D-Fructose 1-phosphate <=> D-Fructose 1,6-bisphosphate. ATP + D-Fructose 1-phosphate <=> ADP + D-Fructose 1,6-bisphosphate (R13203, EC 2.7.1.56). Catalysed by 1-phosphofructokinase: fruK (JJ691_21480), JJ691_54810.
D-Fructose <=> D-Fructose 1-phosphate. Protein N(pi)-phospho-L-histidine + D-Fructose <=> Protein histidine + D-Fructose 1-phosphate (R03232, EC 2.7.1.202). Catalysed by fructose PTS system EIIA component: fruB (JJ691_21470); fructose PTS system EIIBC or EIIC component: fruA (JJ691_21460).
alpha-D-Glucose <=> beta-D-Glucose (R01602, EC 5.1.3.3). Catalysed by aldose 1-epimerase: galM.
beta-D-Glucose <=> beta-D-Glucose 6-phosphate. ATP + beta-D-Glucose <=> ADP + beta-D-Glucose 6-phosphate (R01600, EC 2.7.1.2). Catalysed by glucokinase: glk_1, JJ691_78860, glk_2.
beta-D-Glucose <=> beta-D-Glucose 6-phosphate. Polyphosphate + beta-D-Glucose <=> Polyphosphate + beta-D-Glucose 6-phosphate (R02187, EC 2.7.1.63). Catalysed by polyphosphate glucokinase: ppgK.
alpha-D-Glucose 6-phosphate <=> alpha-D-Glucose. Protein N(pi)-phospho-L-histidine + D-Glucose <=> Protein histidine + alpha-D-Glucose 6-phosphate (R02738, EC 2.7.1.199). Catalysed by sugar PTS system EIIA component: nagE_1 (JJ691_45260).
CTP <=> CMP. CTP + H2O <=> CMP + Diphosphate (R00515, EC 3.6.1.-). Catalysed by nucleoside triphosphate pyrophosphatase: maf (JJ691_86690).
CMP <=> Cytidine. CMP + H2O <=> Cytidine + Orthophosphate (R00511, EC 3.1.3.5). Catalysed by 5'-nucleotidase: JJ691_27540, JJ691_75910; 5'-nucleotidase: nagD; 5'/3'-nucleotidase: surE.
